Lipopolysaccharide biosynthesis - Hymenobacter sp. BT18
KEGG pathway hrs00540
Organism: Hymenobacter sp. BT18 (Prokaryotes > Bacteria > Bacteroidota > Hymenobacter)
Derived from the reference map by orthology, which does not show that the pathway is active here.
Class: Metabolism > Glycan biosynthesis and metabolism

## KDO2-lipid A biosynthesis, Raetz pathway, LpxL-LpxM type (module M00060, partly present)
1) UDP-N-acetyl-alpha-D-glucosamine => UDP-3-O-(3-hydroxytetradecanoyl)-N-acetylglucosamine. (3R)-3-Hydroxytetradecanoyl-[acyl-carrier protein] + UDP-N-acetyl-alpha-D-glucosamine <=> Acyl-carrier protein + UDP-3-O-(3-hydroxytetradecanoyl)-N-acetylglucosamine (R04567, EC 2.3.1.129). Catalysed by UDP-N-acetylglucosamine acyltransferase: lpxA (HER32_19485).
2) UDP-3-O-(3-hydroxytetradecanoyl)-N-acetylglucosamine => UDP-3-O-(3-hydroxytetradecanoyl)-D-glucosamine. UDP-3-O-(3-hydroxytetradecanoyl)-N-acetylglucosamine + H2O <=> UDP-3-O-(3-hydroxytetradecanoyl)-D-glucosamine + Acetate (R04587, EC 3.5.1.108). Catalysed by UDP-3-O-[3-hydroxymyristoyl] N-acetylglucosamine deacetylase / 3-hydroxyacyl-[acyl-carrier-protein] dehydratase: HER32_19490.
3) UDP-3-O-(3-hydroxytetradecanoyl)-D-glucosamine => UDP-2,3-bis(3-hydroxytetradecanoyl)glucosamine. UDP-3-O-(3-hydroxytetradecanoyl)-D-glucosamine + (3R)-3-Hydroxytetradecanoyl-[acyl-carrier protein] <=> UDP-2,3-bis(3-hydroxytetradecanoyl)glucosamine + Acyl-carrier protein (R04550, EC 2.3.1.191). Catalysed by UDP-3-O-[3-hydroxymyristoyl] glucosamine N-acyltransferase: lpxD (HER32_19495).
4) UDP-2,3-bis(3-hydroxytetradecanoyl)glucosamine => Lipid X. UDP-2,3-bis(3-hydroxytetradecanoyl)glucosamine + H2O <=> UMP + Lipid X (R04549, EC 3.6.1.54). Catalysed by UDP-2,3-diacylglucosamine hydrolase: HER32_06975.
5) UDP-2,3-bis(3-hydroxytetradecanoyl)glucosamine + Lipid X => Lipid A disaccharide. UDP-2,3-bis(3-hydroxytetradecanoyl)glucosamine + Lipid X <=> UDP + Lipid A disaccharide (R04606, EC 2.4.1.182). Catalysed by lipid-A-disaccharide synthase: lpxB (HER32_03155).
6) Lipid A disaccharide => 2,3,2'3'-Tetrakis(3-hydroxytetradecanoyl)-D-glucosaminyl-1,6-beta-D-glucosamine 1,4'-bisphosphate. ATP + Lipid A disaccharide <=> ADP + 2,3,2'3'-Tetrakis(3-hydroxytetradecanoyl)-D-glucosaminyl-1,6-beta-D-glucosamine 1,4'-bisphosphate (R04657, EC 2.7.1.130). Catalysed by tetraacyldisaccharide 4'-kinase: lpxK (HER32_01490).
7) 2,3,2'3'-Tetrakis(3-hydroxytetradecanoyl)-D-glucosaminyl-1,6-beta-D-glucosamine 1,4'-bisphosphate => 3-Deoxy-D-manno-octulosonyl-lipid IV(A). 2,3,2'3'-Tetrakis(3-hydroxytetradecanoyl)-D-glucosaminyl-1,6-beta-D-glucosamine 1,4'-bisphosphate + CMP-3-deoxy-D-manno-octulosonate <=> 3-Deoxy-D-manno-octulosonyl-lipid IV(A) + CMP (R04658, EC 2.4.99.12). Catalysed by 3-deoxy-D-manno-octulosonic-acid transferase: HER32_19245.
8) 3-Deoxy-D-manno-octulosonyl-lipid IV(A) => KDO2-lipid IVA. 3-Deoxy-D-manno-octulosonyl-lipid IV(A) + CMP-3-deoxy-D-manno-octulosonate <=> KDO2-lipid IVA + CMP (R05074, EC 2.4.99.13). Catalysed by 3-deoxy-D-manno-octulosonic-acid transferase: HER32_19245.
9) KDO2-lipid IVA => Lauroyl-KDO2-lipid IV(A). Dodecanoyl-[acyl-carrier protein] + KDO2-lipid IVA <=> Lauroyl-KDO2-lipid IV(A) + Acyl-carrier protein (R05146, EC 2.3.1.241). Catalysed by Kdo2-lipid IVA lauroyltransferase/acyltransferase: HER32_15825.
10) Lauroyl-KDO2-lipid IV(A) => KDO2-lipid A. Reaction R05075. No gene is listed for this step.

## Further reactions
  4'-Dephosphorylated 1-PEtN-KDO-lipid A => H. pylori KDO-lipid A. 4'-Dephosphorylated 1-PEtN-KDO-lipid A + H2O <=> H. pylori KDO-lipid A + (R)-3-(Tetradecanoyloxy)hexadecanoic acid (R12204, EC 3.1.1.-). Catalysed by lipid A 3-O-deacylase: HER32_09755.
  KDO2-lipid A => 3'-O-Deacylated KDO2-lipid A. KDO2-lipid A + H2O <=> 3'-O-Deacylated KDO2-lipid A + (R)-3-(Tetradecanoyloxy)tetradecanoic acid (R12196, EC 3.1.1.-). Catalysed by lipid A 3-O-deacylase: HER32_09755.
  D-Arabinose 5-phosphate => 3-Deoxy-D-manno-octulosonate 8-phosphate. 3-Deoxy-D-manno-octulosonate 8-phosphate + Orthophosphate <=> Phosphoenolpyruvate + D-Arabinose 5-phosphate + H2O (R03254, EC 2.5.1.55). Catalysed by 2-dehydro-3-deoxyphosphooctonate aldolase (KDO 8-P synthase): kdsA (HER32_05340).
  3-Deoxy-D-manno-octulosonate 8-phosphate => 3-Deoxy-D-manno-octulosonate. 3-Deoxy-D-manno-octulosonate 8-phosphate + H2O <=> 3-Deoxy-D-manno-octulosonate + Orthophosphate (R03350, EC 3.1.3.45). Catalysed by 3-deoxy-D-manno-octulosonate 8-phosphate phosphatase (KDO 8-P phosphatase): HER32_13490.
  3-Deoxy-D-manno-octulosonate => CMP-3-deoxy-D-manno-octulosonate. CTP + 3-Deoxy-D-manno-octulosonate <=> Diphosphate + CMP-3-deoxy-D-manno-octulosonate (R03351, EC 2.7.7.38). Catalysed by 3-deoxy-manno-octulosonate cytidylyltransferase (CMP-KDO synthetase): kdsB (HER32_02360).
  Sedoheptulose 7-phosphate <=> D-glycero-beta-D-manno-Heptose 7-phosphate (R05645, EC 5.3.1.28). Catalysed by D-sedoheptulose 7-phosphate isomerase: lpcA (HER32_13255).
  D-glycero-beta-D-manno-Heptose 7-phosphate => D-glycero-beta-D-manno-Heptose 1,7-bisphosphate. ATP + D-glycero-beta-D-manno-Heptose 7-phosphate <=> ADP + D-glycero-beta-D-manno-Heptose 1,7-bisphosphate (R05646, EC 2.7.1.167). Catalysed by D-glycero-beta-D-manno-heptose-7-phosphate kinase: HER32_16250.
  D-glycero-beta-D-manno-Heptose 1,7-bisphosphate => D-glycero-beta-D-manno-Heptose 1-phosphate. D-glycero-beta-D-manno-Heptose 1,7-bisphosphate + H2O <=> D-glycero-beta-D-manno-Heptose 1-phosphate + Orthophosphate (R05647, EC 3.1.3.82). Catalysed by D-glycero-D-manno-heptose 1,7-bisphosphate phosphatase: HER32_05060.
  D-glycero-beta-D-manno-Heptose 1-phosphate => ADP-D-glycero-beta-D-manno-heptose. ATP + D-glycero-beta-D-manno-Heptose 1-phosphate <=> Diphosphate + ADP-D-glycero-beta-D-manno-heptose (R05644, EC 2.7.7.70). Catalysed by D-glycero-beta-D-manno-heptose 1-phosphate adenylyltransferase: rfaE2 (HER32_10075).
  ADP-D-glycero-beta-D-manno-heptose <=> ADP-L-glycero-beta-D-manno-heptose (R05176, EC 5.1.3.20). Catalysed by ADP-L-glycero-D-manno-heptose 6-epimerase: rfaD (HER32_03175).
  Sedoheptulose 7-phosphate <=> D-glycero-alpha-D-manno-Heptose 7-phosphate (R09769, EC 5.3.1.28). Catalysed by D-sedoheptulose 7-phosphate isomerase: lpcA.
  D-glycero-alpha-D-manno-Heptose 1,7-bisphosphate => D-glycero-alpha-D-manno-Heptose 1-phosphate. D-glycero-alpha-D-manno-Heptose 1,7-bisphosphate + H2O <=> D-glycero-alpha-D-manno-Heptose 1-phosphate + Orthophosphate (R09771, EC 3.1.3.83). Catalysed by D-glycero-D-manno-heptose 1,7-bisphosphate phosphatase: HER32_05060.
  Octadecanoyl-[acyl-carrier protein] + H. pylori KDO2-lipid IVA <=> Stearoyl-KDO2-lipid IVA + Acyl-carrier protein (R12193, EC 2.3.1.-). Catalysed by Kdo2-lipid IVA lauroyltransferase/acyltransferase: HER32_15825.
  D-Arabinose 5-phosphate <=> D-Ribulose 5-phosphate (R01530, EC 5.3.1.13). Catalysed by arabinose-5-phosphate isomerase: HER32_06925.
  3-Deoxy-D-manno-octulosonyl-lipid IV(A) + CMP-3-deoxy-D-manno-octulosonate <=> Di[3-deoxy-D-manno-octulosonyl]-lipid IV(A) + CMP (R06285, EC 2.4.99.13). Catalysed by 3-deoxy-D-manno-octulosonic-acid transferase: HER32_19245.

## Other genes on the map
  HER32_06395: glycosyltransferase family 9 protein [K02843; EC 2.4.99.24]
  HER32_07845: O-antigen ligase family protein [K02847; EC 2.4.99.26]
  HER32_07985: hypothetical protein [K02847; EC 2.4.99.26]
